Transport, Inner Membrane in an organism or community that the file does not name
Subsystem of GCF_900116735.1 (pascalaldo/bigg_models_data), a genome-scale metabolic model of an organism or community that the file does not name. It holds 54 reactions and 60 genes.
The model file names no subsystems; reactions are grouped by the subsystem or pathway that their identifiers have in BiGG, VMH, KEGG or MetaCyc, so a group may be only a fragment of its pathway.

1. 1,2 diacylglycerol transport via flipping (periplasm to cytoplasm, n-C16:0) (12DGR160tipp)
   1,2-Diacyl-sn-glycerol (dihexadecanoyl, n-C16:0) [periplasm] => 1,2-Diacyl-sn-glycerol (dihexadecanoyl, n-C16:0) [cytosol]

2. Adenine transport via proton symport (reversible) (periplasm) (ADEt2rpp)
   Adenine [periplasm] + H+ [periplasm] => Adenine [cytosol] + H+ [cytosol]
   Genes: CLOINNGCF_900116735_02145

3. AEP transport via ABC system periplasm (AEPabcpp)
   2-Aminoethylphosphonate [periplasm] + ATP [cytosol] + H2O [cytosol] => 2-Aminoethylphosphonate [cytosol] + ADP [cytosol] + H+ [cytosol] + Phosphate [cytosol]
   Genes: CLOINNGCF_900116735_01510 or (CLOINNGCF_900116735_03265 and CLOINNGCF_900116735_03270 and CLOINNGCF_900116735_18795)

4. Quorum signal AI-2 exporter (AI2tpp)
   (2R,4S)-2-methyl-2,3,3,4-tetrahydroxytetrahydrofuran [cytosol] => (2R,4S)-2-methyl-2,3,3,4-tetrahydroxytetrahydrofuran [periplasm]
   Genes: CLOINNGCF_900116735_01215

5. D-alanyl-D-alanine (DalaDala) transport via ABC system (periplasm) (ALAALAabcpp)
   D-Alanyl-D-alanine [periplasm] + ATP [cytosol] + H2O [cytosol] => ADP [cytosol] + D-Alanyl-D-alanine [cytosol] + H+ [cytosol] + Phosphate [cytosol]
   Genes: CLOINNGCF_900116735_02725 or CLOINNGCF_900116735_02730 or (CLOINNGCF_900116735_02725 and CLOINNGCF_900116735_02730)

6. L-aspartate transport via ABC system (periplasm) (ASPabcpp), EC 3.6.3.21
   L-Aspartate [periplasm] + ATP [cytosol] + H2O [cytosol] => ADP [cytosol] + L-Aspartate [cytosol] + H+ [cytosol] + Phosphate [cytosol]
   Genes: CLOINNGCF_900116735_15230

7. L-aspartate uptake via facillitated diffusion (ASPtpp)
   L-Aspartate [periplasm] <=> L-Aspartate [cytosol]

8. Succinate:aspartate antiporter (periplasm) (SUCASPtpp)
   L-Aspartate [periplasm] + Succinate [cytosol] <=> L-Aspartate [cytosol] + Succinate [periplasm]
   Genes: CLOINNGCF_900116735_15975

9. Succinate:fumarate antiporter (periplasm) (SUCFUMtpp)
   Fumarate [periplasm] + Succinate [cytosol] <=> Fumarate [cytosol] + Succinate [periplasm]
   Genes: CLOINNGCF_900116735_15975

10. Succinate:malate antiporter (periplasm) (SUCMALtpp)
   L-Malate [periplasm] + Succinate [cytosol] <=> L-Malate [cytosol] + Succinate [periplasm]
   Genes: CLOINNGCF_900116735_15975

11. Calcium transport via ABC system (periplasm) (CA2abcpp), EC 3.6.3.8
   ATP [cytosol] + Calcium [periplasm] + H2O [cytosol] => ADP [cytosol] + Calcium [cytosol] + H+ [cytosol] + Phosphate [cytosol]
   Genes: CLOINNGCF_900116735_03730

12. Cellobiose transport via PEPPyr PTS (CELBpts)
   Cellobiose [extracellular space] + Phosphoenolpyruvate [cytosol] => 6-Phospho-beta-D-glucosyl-(1,4)-D-glucose [cytosol] + Pyruvate [cytosol]
   Genes: CLOINNGCF_900116735_01905 or CLOINNGCF_900116735_09665 or (CLOINNGCF_900116735_02700 and CLOINNGCF_900116735_16140) or (CLOINNGCF_900116735_04360 and CLOINNGCF_900116735_04370) or (CLOINNGCF_900116735_01910 and CLOINNGCF_900116735_02700 and CLOINNGCF_900116735_16140) or (CLOINNGCF_900116735_01905 and CLOINNGCF_900116735_01910 and CLOINNGCF_900116735_02700 and CLOINNGCF_900116735_16140) or (CLOINNGCF_900116735_01900 and CLOINNGCF_900116735_01905 and CLOINNGCF_900116735_02700 and CLOINNGCF_900116735_06395 and CLOINNGCF_900116735_16140) or (CLOINNGCF_900116735_01910 and CLOINNGCF_900116735_02700 and CLOINNGCF_900116735_04360 and CLOINNGCF_900116735_06400 and CLOINNGCF_900116735_16140)

13. CO2 transporter via diffusion (periplasm) (CO2tpp)
   CO2 [periplasm] <=> CO2 [cytosol]
   Genes: none (spontaneous)

14. Co transport via diffusion (periplasm to cytosol) (Cotpp)
   Carbon monoxide [periplasm] <=> Carbon monoxide [cytosol]
   Genes: none (spontaneous)

15. D-alanine transport via ABC peptide transporter (DALAabcpp)
   D-Alanine [periplasm] + ATP [cytosol] + H2O [cytosol] => ADP [cytosol] + D-Alanine [cytosol] + H+ [cytosol] + Phosphate [cytosol]
   Genes: CLOINNGCF_900116735_20455

16. FAD transporter, periplasm (FADt)
   FAD [cytosol] => FAD [periplasm]
   Genes: CLOINNGCF_900116735_02575

17. Formaldehyde transport via diffusion (periplasm) (FALDtpp)
   Formaldehyde [periplasm] <=> Formaldehyde [cytosol]
   Genes: none (spontaneous)

18. Iron (II) transport via ABC system (GTP) (periplasm) (FE2Gabcpp)
   Fe2+ [periplasm] + GTP [cytosol] + H2O [cytosol] => Fe2+ [cytosol] + GDP [cytosol] + H+ [cytosol] + Phosphate [cytosol]
   Genes: CLOINNGCF_900116735_05495 or CLOINNGCF_900116735_07235

19. Iron (III) transport via ABC system (GTP) (periplasm) (FE3Gabcpp)
   Iron (Fe3+) [periplasm] + GTP [cytosol] + H2O [cytosol] => Iron (Fe3+) [cytosol] + GDP [cytosol] + H+ [cytosol] + Phosphate [cytosol]
   Genes: CLOINNGCF_900116735_05495

20. FMN transporter, periplasm (FMNt)
   FMN C17H19N4O9P [cytosol] => FMN C17H19N4O9P [periplasm]
   Genes: CLOINNGCF_900116735_02575

21. Fructose transport via PEP:Pyr PTS (f6p generating) (periplasm) (FRUpts2pp)
   D-Fructose [periplasm] + Phosphoenolpyruvate [cytosol] => D-Fructose 6-phosphate [cytosol] + Pyruvate [cytosol]
   Genes: (CLOINNGCF_900116735_06230 and CLOINNGCF_900116735_06820) or (CLOINNGCF_900116735_06820 and CLOINNGCF_900116735_16315)

22. D-fructose transport via PEP:Pyr PTS (periplasm) (FRUptspp)
   D-Fructose [periplasm] + Phosphoenolpyruvate [cytosol] => D-Fructose 1-phosphate [cytosol] + Pyruvate [cytosol]
   Genes: CLOINNGCF_900116735_20520 or (CLOINNGCF_900116735_20520 and CLOINNGCF_900116735_20650)

23. Fumarate transport via proton symport (3 H) (periplasm) (FUMt2_3pp)
   Fumarate [periplasm] + 3 H+ [periplasm] => Fumarate [cytosol] + 3 H+ [cytosol]
   Genes: CLOINNGCF_900116735_15975

24. D-galactose transport via ABC system (periplasm) (GALabcpp), EC 3.6.3.17
   ATP [cytosol] + D-Galactose [periplasm] + H2O [cytosol] => ADP [cytosol] + D-Galactose [cytosol] + H+ [cytosol] + Phosphate [cytosol]
   Genes: CLOINNGCF_900116735_12240 or (CLOINNGCF_900116735_10550 and CLOINNGCF_900116735_12240) or (CLOINNGCF_900116735_12240 and CLOINNGCF_900116735_12245)

25. D-glucose transport via ABC system (periplasm) (GLCabcpp), EC 3.6.3.17
   ATP [cytosol] + D-Glucose [periplasm] + H2O [cytosol] => ADP [cytosol] + D-Glucose [cytosol] + H+ [cytosol] + Phosphate [cytosol]
   Genes: CLOINNGCF_900116735_03270 or CLOINNGCF_900116735_12240 or (CLOINNGCF_900116735_10550 and CLOINNGCF_900116735_12240) or (CLOINNGCF_900116735_12240 and CLOINNGCF_900116735_12245)

26. D-glucose transport via PEP:Pyr PTS (periplasm) (GLCptspp)
   D-Glucose [periplasm] + Phosphoenolpyruvate [cytosol] => D-Glucose 6-phosphate [cytosol] + Pyruvate [cytosol]
   Genes: CLOINNGCF_900116735_09675 or (CLOINNGCF_900116735_06230 and CLOINNGCF_900116735_06820) or (CLOINNGCF_900116735_06820 and CLOINNGCF_900116735_16315)

27. Glycerol transport via channel (periplasm) (GLYCtpp)
   Glycerol [cytosol] <=> Glycerol [periplasm]
   Genes: none (spontaneous)

28. Guanine transport in via proton symport (periplasm) (GUAt2pp)
   Guanine [periplasm] + H+ [periplasm] => Guanine [cytosol] + H+ [cytosol]
   Genes: CLOINNGCF_900116735_15480

29. H2O transport via diffusion (periplasm) (H2Otpp)
   H2O [periplasm] <=> H2O [cytosol]
   Genes: none (spontaneous)

30. Hydrogen transport diffusion (periplasm) (H2tpp)
   Hydrogen [periplasm] <=> Hydrogen [cytosol]
   Genes: none (spontaneous)

31. H+/K+ gastric/non-gastric P-ATPase and ABC ATPase (periplasm) (HKtpp), EC 3.6.3.10, 3.6.3.12
   ATP [cytosol] + H2O [cytosol] + Potassium [periplasm] => ADP [cytosol] + H+ [periplasm] + Potassium [cytosol] + Phosphate [cytosol]
   Genes: CLOINNGCF_900116735_04715 and CLOINNGCF_900116735_04720

32. Hypoxanthine transport in via proton symport (periplasm) (HXANt2pp)
   H+ [periplasm] + Hypoxanthine [periplasm] => H+ [cytosol] + Hypoxanthine [cytosol]
   Genes: CLOINNGCF_900116735_15480

33. Hypoxanthine transport (periplasm) (HYXNtpp)
   Hypoxanthine [periplasm] <=> Hypoxanthine [cytosol]

34. Lactose transport via proton aniport (periplasm) (LCTSt3ipp)
   H+ [periplasm] + Lactose [cytosol] => H+ [cytosol] + Lactose [periplasm]
   Genes: CLOINNGCF_900116735_01145

35. 2-O-alpha-mannosyl-D-glycerate transport via PEP:Pyr PTS (periplasm) (MANGLYCptspp)
   2(alpha-D-Mannosyl)-D-glycerate [periplasm] + Phosphoenolpyruvate [cytosol] => 2(alpha-D-Mannosyl-6-phosphate)-D-glycerate [cytosol] + Pyruvate [cytosol]
   Genes: CLOINNGCF_900116735_05845

36. Magnesium transport in via proton symport (periplasm) (MGt2pp)
   H+ [periplasm] + Magnesium [periplasm] => H+ [cytosol] + Magnesium [cytosol]
   Genes: CLOINNGCF_900116735_04650

37. Manganese transport in via permease (no H+) (MN2tipp)
   Manganese [cytosol] => Manganese [periplasm]
   Genes: CLOINNGCF_900116735_05960

38. Mannitol transport via PEP:Pyr PTS (periplasm) (MNLptspp)
   D-Mannitol [periplasm] + Phosphoenolpyruvate [cytosol] => D-Mannitol 1-phosphate [cytosol] + Pyruvate [cytosol]
   Genes: CLOINNGCF_900116735_09565 or (CLOINNGCF_900116735_05870 and CLOINNGCF_900116735_17765) or (CLOINNGCF_900116735_19770 and CLOINNGCF_900116735_19775)

39. Phosphatidate transport via ABC system (n-C16:0, periplasm) (PA160abcpp)
   ATP [cytosol] + H2O [cytosol] + 1,2-dihexadecanoyl-sn-glycerol 3-phosphate [cytosol] => ADP [cytosol] + H+ [cytosol] + 1,2-dihexadecanoyl-sn-glycerol 3-phosphate [periplasm] + Phosphate [cytosol]
   Genes: CLOINNGCF_900116735_08215 or CLOINNGCF_900116735_12910 or CLOINNGCF_900116735_21915

40. Phosphatidylglycerol transport via ABC system (n-C16:0, periplasm) (PG160abcpp)
   ATP [cytosol] + H2O [cytosol] + Phosphatidylglycerol (dihexadecanoyl, n-C16:0) [cytosol] => ADP [cytosol] + H+ [cytosol] + Phosphatidylglycerol (dihexadecanoyl, n-C16:0) [periplasm] + Phosphate [cytosol]
   Genes: CLOINNGCF_900116735_08215 or CLOINNGCF_900116735_12910 or CLOINNGCF_900116735_21915

41. Phosphatidylglycerophosphate transport via ABC system (n-C16:0, periplasm) (PGP160abcpp)
   ATP [cytosol] + H2O [cytosol] + Phosphatidylglycerophosphate (dihexadecanoyl, n-C16:0) [cytosol] => ADP [cytosol] + H+ [cytosol] + Phosphatidylglycerophosphate (dihexadecanoyl, n-C16:0) [periplasm] + Phosphate [cytosol]
   Genes: CLOINNGCF_900116735_08215 or CLOINNGCF_900116735_12910 or CLOINNGCF_900116735_21915

42. L-Prolinylglycine (Pro-Gly) transport via ABC system (periplasm) (PROGLYabcpp)
   ATP [cytosol] + H2O [cytosol] + L-Prolinylglycine [periplasm] => ADP [cytosol] + H+ [cytosol] + Phosphate [cytosol] + L-Prolinylglycine [cytosol]
   Genes: CLOINNGCF_900116735_02725 or CLOINNGCF_900116735_02730 or (CLOINNGCF_900116735_02725 and CLOINNGCF_900116735_02730)

43. R 3 Hydroxy acid transport diffusion C100   periplasm (RHA100tpp)
   3 hydroxydecanoic acid [periplasm] <=> 3 hydroxydecanoic acid [cytosol]

44. R 3 Hydroxy acid transport diffusion C101   periplasm (RHA101tpp)
   3 Hydroxy 4Z decenic acid [periplasm] <=> 3 Hydroxy 4Z decenic acid [cytosol]

45. Chromate transport via ABC system (periplasm) (CRO4abcpp)
   ATP [cytosol] + Chromate [periplasm] + H2O [cytosol] => ADP [cytosol] + Chromate [cytosol] + H+ [cytosol] + Phosphate [cytosol]
   Genes: CLOINNGCF_900116735_05825 or CLOINNGCF_900116735_18790

46. Chromate transport out via proton antiport (cytoplasm to periplasm) (CRO4t3pp)
   Chromate [cytosol] + H+ [periplasm] => Chromate [periplasm] + H+ [cytosol]
   Genes: CLOINNGCF_900116735_08965

47. L-cysteine export via ABC system (cytoplasm to periplasm) (CYSabc2pp), EC 3.6.3.21
   ATP [cytosol] + L-Cysteine [cytosol] + H2O [cytosol] => ADP [cytosol] + L-Cysteine [periplasm] + H+ [cytosol] + Phosphate [cytosol]
   Genes: CLOINNGCF_900116735_06865

48. L-cysteine uptake via ABC system (periplasm) (CYSabcpp), EC 3.6.3.21
   ATP [cytosol] + L-Cysteine [periplasm] + H2O [cytosol] => ADP [cytosol] + L-Cysteine [cytosol] + H+ [cytosol] + Phosphate [cytosol]
   Genes: CLOINNGCF_900116735_03605 or CLOINNGCF_900116735_15110

49. L-cysteine export via facilitated transport (CYStpp)
   L-Cysteine [cytosol] => L-Cysteine [periplasm]
   Genes: CLOINNGCF_900116735_17125 or CLOINNGCF_900116735_21335

50. Glutathione export via ABC system (cytoplasm to periplasm) (GTHRDabc2pp)
   ATP [cytosol] + Reduced glutathione [cytosol] + H2O [cytosol] => ADP [cytosol] + Reduced glutathione [periplasm] + H+ [cytosol] + Phosphate [cytosol]
   Genes: CLOINNGCF_900116735_06865

51. Reduced glutathione via ABC system (periplasm) (GTHRDabcpp)
   ATP [cytosol] + Reduced glutathione [periplasm] + H2O [cytosol] => ADP [cytosol] + Reduced glutathione [cytosol] + H+ [cytosol] + Phosphate [cytosol]
   Genes: CLOINNGCF_900116735_02725

52. L-valine transport via ABC system (periplasm) (VALabcpp)
   ATP [cytosol] + H2O [cytosol] + L-Valine [periplasm] => ADP [cytosol] + H+ [cytosol] + Phosphate [cytosol] + L-Valine [cytosol]
   Genes: CLOINNGCF_900116735_20450 or CLOINNGCF_900116735_20455 or (CLOINNGCF_900116735_20440 and CLOINNGCF_900116735_20450) or (CLOINNGCF_900116735_20450 and CLOINNGCF_900116735_20455) or (CLOINNGCF_900116735_20440 and CLOINNGCF_900116735_20450 and CLOINNGCF_900116735_20455)

53. L-valine transport out via proton antiport (periplasm) (VALt3pp)
   H+ [periplasm] + L-Valine [cytosol] => H+ [cytosol] + L-Valine [periplasm]
   Genes: CLOINNGCF_900116735_17845

54. L-valine reversible transport via proton symport (periplasm) (VALt2rpp)
   H+ [periplasm] + L-Valine [periplasm] => H+ [cytosol] + L-Valine [cytosol]
   Genes: CLOINNGCF_900116735_17845

Genes: CLOINNGCF_900116735_02145, CLOINNGCF_900116735_01510, CLOINNGCF_900116735_03265, CLOINNGCF_900116735_03270, CLOINNGCF_900116735_18795, CLOINNGCF_900116735_01215, CLOINNGCF_900116735_02725, CLOINNGCF_900116735_02730, CLOINNGCF_900116735_15230, CLOINNGCF_900116735_03730, CLOINNGCF_900116735_01905, CLOINNGCF_900116735_09665, CLOINNGCF_900116735_02700, CLOINNGCF_900116735_16140, CLOINNGCF_900116735_04360, CLOINNGCF_900116735_04370, CLOINNGCF_900116735_01910, CLOINNGCF_900116735_01900, CLOINNGCF_900116735_06395, CLOINNGCF_900116735_06400, CLOINNGCF_900116735_05825, CLOINNGCF_900116735_18790, CLOINNGCF_900116735_08965, CLOINNGCF_900116735_06865, CLOINNGCF_900116735_03605, CLOINNGCF_900116735_15110, CLOINNGCF_900116735_17125, CLOINNGCF_900116735_21335, CLOINNGCF_900116735_20455, CLOINNGCF_900116735_02575, CLOINNGCF_900116735_05495, CLOINNGCF_900116735_07235, CLOINNGCF_900116735_06230, CLOINNGCF_900116735_06820, CLOINNGCF_900116735_16315, CLOINNGCF_900116735_20520, CLOINNGCF_900116735_20650, CLOINNGCF_900116735_15975, CLOINNGCF_900116735_12240, CLOINNGCF_900116735_10550, CLOINNGCF_900116735_12245, CLOINNGCF_900116735_09675, CLOINNGCF_900116735_15480, CLOINNGCF_900116735_04715, CLOINNGCF_900116735_04720, CLOINNGCF_900116735_01145, CLOINNGCF_900116735_05845, CLOINNGCF_900116735_04650, CLOINNGCF_900116735_05960, CLOINNGCF_900116735_09565, CLOINNGCF_900116735_05870, CLOINNGCF_900116735_17765, CLOINNGCF_900116735_19770, CLOINNGCF_900116735_19775, CLOINNGCF_900116735_08215, CLOINNGCF_900116735_12910, CLOINNGCF_900116735_21915, CLOINNGCF_900116735_20450, CLOINNGCF_900116735_20440, CLOINNGCF_900116735_17845